One subsystem of AGORA2 Leptotrichia hofstadii F0254, a genome-scale metabolic model of Leptotrichia hofstadii F0254, version 2.01: 11 reactions and 11 genes.
Reactions are grouped by the subsystem they have in other AGORA2 strains.

- S-Adenosyl-L-homocysteine + H2O <-> Adenine + S-Ribosyl-L-homocysteine in the cytoplasm. S-adenosylhomocysteine nucleosidase reversible (EC 3.2.2.9), encoded by GCWU000323_RS09350 and GCWU000323_RS09350.
- S-Ribosyl-L-homocysteine -> 4,5-dihydroxy-2,3-pentanedione + L-homocysteine in the cytoplasm. S-ribosylhomocysteine cleavage enzyme (EC 4.4.1.21), encoded by GCWU000323_RS06060.
- L-cystathionine + H2O -> 2-Oxobutanoate + L-cysteine + Ammonium in the cytoplasm. Cystathionine G-Lyase (EC 4.4.1.1), encoded by GCWU000323_RS05200.
- L-cysteine + H2O -> Hydrogen sulfide + Ammonium + Pyruvate in the cytoplasm. Cysteine Desulfhydrase (EC 4.4.1.1), encoded by GCWU000323_RS05200 or GCWU000323_RS06140 or GCWU000323_RS09380.
- O-Acetyl-L-serine + Hydrogen sulfide -> Acetate + L-cysteine + H+ in the cytoplasm. cysteine synthase (EC 2.5.1.47), encoded by GCWU000323_RS08980.
- O-Acetyl-L-serine + Reduced thioredoxin + thiosulfate(2-) <-> Acetate + L-cysteine + H+ + Sulfite + Oxidized thioredoxin in the cytoplasm. cysteine synthase (Thiosulfate) (EC 2.5.1.47), encoded by GCWU000323_RS08980.
- L-Methionine Sulfoxide + Reduced thioredoxin <-> H2O + L-methionine + Oxidized thioredoxin in the cytoplasm. L-methionine-S-oxide reductase, reversible (EC 1.8.4.13, 1.8.4.14), encoded by GCWU000323_RS09840 or GCWU000323_RS09385.
- ATP + H2O + L-methionine -> S-Adenosyl-L-methionine + phosphate + Diphosphate in the cytoplasm. Methionine Adenosyltransferase (EC 2.5.1.6), encoded by GCWU000323_RS02535.
- L-cystathionine + H2O -> L-homocysteine + Ammonium + Pyruvate in the cytoplasm. cystathionine b-lyase (EC 4.4.1.8), encoded by GCWU000323_RS09380 or GCWU000323_RS06140.
- L-homoserine + Succinyl-CoA -> CoA + O-Succinyl-L-homoserine in the cytoplasm. homoserine O-succinyltransferase (EC 2.3.1.46), encoded by GCWU000323_RS03625.
- Acetyl-CoA + L-serine -> O-Acetyl-L-serine + CoA in the cytoplasm. Serine acetyltransferase (EC 2.3.1.30), encoded by GCWU000323_RS08975.

Genes: GCWU000323_RS09350, GCWU000323_RS05200, GCWU000323_RS06140, GCWU000323_RS09380, GCWU000323_RS08980, GCWU000323_RS03625, GCWU000323_RS02535, GCWU000323_RS09840, GCWU000323_RS09385, GCWU000323_RS06060, GCWU000323_RS08975

Subsystem: Methionine and cysteine metabolism